One subsystem of KBase model GCF_900011245.1, a genome-scale metabolic model of Bradyrhizobium sp.: 5 reactions and 4 genes.
The model file names no subsystems; reactions are grouped by the subsystem or pathway that their identifiers have in BiGG, VMH, KEGG or MetaCyc, so a group may be only a fragment of its pathway.

- D-Mucic acid → H2O + 5-Dehydro-4-deoxy-D-glucarate in the cytosol. galactarate hydro-lyase (5-dehydro-4-deoxy-D-glucarate-forming) (EC 4.2.1.42), encoded by BN2626_RS28010. KEGG R05608.
- H+ + 5-Dehydro-4-deoxy-D-glucarate → H2O + CO2 + 2,5-Dioxopentanoate in the cytosol. 5-Dehydro-4-deoxy-D-glucarate hydro-lyase (decarboxylating) (EC 4.2.1.41), encoded by BN2626_RS28025. KEGG R02279.
- D-Glucarate → H2O + 2-Dehydro-3-deoxy-D-glucarate in the cytosol. D-glucarate hydro-lyase (EC 4.2.1.40), encoded by BN2626_RS28020. KEGG R08056.
- D-Glucarate → H2O + 5-Dehydro-4-deoxy-D-glucarate in the cytosol. D-Glucarate hydro-lyase (EC 4.2.1.40), encoded by BN2626_RS28020. KEGG R02752.
- 2-Dehydro-3-deoxy-L-pentonate → H2O + 2,5-Dioxopentanoate in the cytosol. 2-Dehydro-3-deoxy-L-arabinonate hydro-lyase (EC 4.2.1.141, 4.2.1.43), encoded by BN2626_RS16690. KEGG R02278.

Genes: BN2626_RS28010, BN2626_RS28025, BN2626_RS28020, BN2626_RS16690

Subsystem: Ascorbate and aldarate metabolism